A KEGG organism pathway
Organism: Desulfobacca acetoxidans (Prokaryotes > Bacteria > Thermodesulfobacteriota > Desulfobacca)
Projected from a reference pathway through KEGG orthologs, so not all of it need apply to this organism.
Only part of this genome's gene assignments is listed here.

Reactions
2-Carboxy-2,5-dihydro-5-oxofuran-2-acetate => 2-Oxo-2,3-dihydrofuran-5-acetate. 2-Carboxy-2,5-dihydro-5-oxofuran-2-acetate <=> 2-Oxo-2,3-dihydrofuran-5-acetate + CO2 (R03470, EC 4.1.1.44). Catalysed by 4-carboxymuconolactone decarboxylase: Desac_1081.
Phenol => 4-Hydroxybenzoate. 4-Hydroxybenzoate <=> Phenol + CO2 (R01238, EC 4.1.1.61). Catalysed by flavin prenyltransferase: Desac_2362.
1-Hydroxymethylnaphthalene => 1-Naphthaldehyde. 1-Hydroxymethylnaphthalene + NAD+ <=> 1-Naphthaldehyde + NADH + H+ (R06917, EC 1.1.1.1). Catalysed by alcohol dehydrogenase, propanol-preferring: Desac_2441.
(2-Naphthyl)methanol => 2-Naphthaldehyde. (2-Naphthyl)methanol + NAD+ <=> 2-Naphthaldehyde + NADH + H+ (R06927, EC 1.1.1.1). Catalysed by alcohol dehydrogenase, propanol-preferring: Desac_2441.

Name of this pathway: Degradation of aromatic compounds - Desulfobacca acetoxidans
KEGG pathway dao01220
Class: Pathway map
